One subsystem of AGORA2 Ewingella americana ATCC 33852, a genome-scale metabolic model of Ewingella americana ATCC 33852, version 2.01: 23 reactions and 27 genes.

reaction | equation | compartment | EC | gene rule | PMID
aspartate kinase, irreversible | L-aspartate + ATP => 4-Phospho-L-aspartate + ADP | cytosol | - | GEAM_RS01035 or GEAM_RS16445 or GEAM_RS18850 | -
aspartate-semialdehyde dehydrogenase | L-Aspartate 4-semialdehyde + NADP+ + phosphate <=> 4-Phospho-L-aspartate + H+ + NADPH | cytosol | 1.2.1.11 | GEAM_RS17295 | -
choline dehydrogenase | Choline + NAD+ => betaine aldehyde + H+ + NADH | cytosol | 1.1.1.-, 1.1.1.1 | GEAM_RS04730 | -
betaine-aldehyde dehydrogenase | betaine aldehyde + H2O + NAD+ => glycine betaine + 2 H+ + NADH | cytosol | 1.2.1.8 | GEAM_RS04725 | -
betaine-aldehyde dehydrogenase | betaine aldehyde + H2O + NADP+ => glycine betaine + 2 H+ + NADPH | cytosol | 1.2.1.8 | GEAM_RS04725 | -
homoserine dehydrogenase (NADH) | L-homoserine + NAD+ <=> L-Aspartate 4-semialdehyde + H+ + NADH | cytosol | 1.1.1.3 | GEAM_RS18850 or GEAM_RS01035 | -
homoserine dehydrogenase (NADPH) | L-homoserine + NADP+ <=> L-Aspartate 4-semialdehyde + H+ + NADPH | cytosol | 1.1.1.3 | GEAM_RS18850 or GEAM_RS01035 | -
homoserine kinase | ATP + L-homoserine => ADP + H+ + O-phosphonato-L-homoserine(2-) | cytosol | 2.7.1.39 | GEAM_RS01040 | -
Threonine Synthase | H2O + O-phosphonato-L-homoserine(2-) => phosphate + L-threonine | cytosol | 4.2.3.1 | GEAM_RS01045 | -
Threonine aldolase | L-threonine => Acetaldehyde + Glycine | cytosol | - | GEAM_RS04975 | -
glycine-cleavage complex | Glycine + H+ + Lipoylprotein => S-Aminomethyldihydrolipoylprotein + CO2 | cytosol | 1.4.4.2 | GEAM_RS15160 | -
glycine cleavage complex | S-Aminomethyldihydrolipoylprotein + 5,6,7,8-Tetrahydrofolate => Dihydrolipolprotein + 5,10-Methylenetetrahydrofolate + Ammonium | cytosol | 2.1.2.10 | GEAM_RS15165 and GEAM_RS15170 | -
glycine-cleavage complex | Dihydrolipolprotein + NAD+ => H+ + Lipoylprotein + NADH | cytosol | 1.8.1.4 | (GEAM_RS15160 and GEAM_RS15165) or (GEAM_RS15165 and unknown genes | -
Glycine Hydroxymethyltransferase, Reversible | L-serine + 5,6,7,8-Tetrahydrofolate <=> Glycine + H2O + 5,10-Methylenetetrahydrofolate | cytosol | 2.1.2.1 | GEAM_RS03170 | -
glycine C-acetyltransferase irreversible | Acetyl-CoA + Glycine => L-2-amino-3-oxobutanoic acid + CoA | cytosol | - | GEAM_RS18675 | -
L-threonine dehydrogenase | NAD+ + L-threonine => L-2-amino-3-oxobutanoic acid + H+ + NADH | cytosol | 1.1.1.103 | GEAM_RS18680 | -
L-Threonine Deaminase | L-threonine => 2-Oxobutanoate + Ammonium | cytosol | 4.3.1.19 | GEAM_RS18975 | -
3-Phospho-D-glycerateNAD+ 2-oxidoreductase | 3-Phospho-D-glycerate + NAD+ <=> 3-phosphonatooxypyruvate(3-) + H+ + NADH | cytosol | 1.1.1.95 | GEAM_RS08455 or GEAM_RS11400 or GEAM_RS15210 or GEAM_RS11705 or GEAM_RS21620 | -
Phosphoserine Transaminase | 3-phosphonatooxypyruvate(3-) + L-glutamate => 2-Oxoglutarate + O-Phospho-L-serine | cytosol | 2.6.1.52 | GEAM_RS05135 | -
Phosphoserine Phosphatase (L-Serine) | H2O + O-Phospho-L-serine => phosphate + L-serine | cytosol | 3.1.3.3 | GEAM_RS16465 or GEAM_RS00965 | -
serine-pyruvate aminotransferase | Pyruvate + L-serine <=> L-alanine + 3-hydroxypyruvate | cytosol | 2.6.1.51 | GEAM_RS02565 and GEAM_RS02565 | -
glycerate dehydrogenase | H+ + 3-hydroxypyruvate + NADH <=> D-glycerate + NAD+ | cytosol | 1.1.1.29 | GEAM_RS18080 or GEAM_RS09190 | -
Glycerate dehydrogenase (NADP) | H+ + 3-hydroxypyruvate + NADPH <=> D-glycerate + NADP+ | cytosol | 1.1.1.79, 1.1.1.81 | GEAM_RS18080 or GEAM_RS09190 | -

Subsystem: Glycine, serine, alanine, and threonine metabolism